A KEGG organism pathway
Organism: Massilia litorea (Prokaryotes > Bacteria > Betaproteobacteria > Massilia) (part 8 of 8)
Projected from a reference pathway through KEGG orthologs, so not all of it need apply to this organism.

[Further reactions]
L-Fucose <=> L-Fucono-1,5-lactone. L-Fucose + NAD+ <=> L-Fucono-1,5-lactone + NADH + H+ (R08926, EC 1.1.1.122). Catalysed by D-threo-aldose 1-dehydrogenase: LPB04_17275.
Nitroalkane <=> Nitrite. Ethylnitronate + Oxygen + Reduced FMN <=> Acetaldehyde + Nitrite + FMN + H2O (R00025, EC 1.13.12.16). Catalysed by nitronate monooxygenase: LPB04_05990, LPB04_06190, LPB04_21895.
Peptide <=> L-Proline. Peptide + H2O <=> L-Proline + Peptide (R00135, EC 3.4.11.5). Catalysed by proline iminopeptidase: pip (LPB04_06400).
(R)-Malate <=> Pyruvate. (R)-Malate + NAD+ <=> Pyruvate + CO2 + NADH + H+ (R00215, EC 1.1.1.83). Catalysed by tartrate dehydrogenase/decarboxylase / D-malate dehydrogenase: LPB04_01790, LPB04_14560.
4-Hydroxy-2-oxoglutarate <=> Glyoxylate. 4-Hydroxy-2-oxoglutarate <=> Pyruvate + Glyoxylate (R00470, EC 4.1.3.42). Catalysed by 2-dehydro-3-deoxyphosphogluconate aldolase / (4S)-4-hydroxy-2-oxoglutarate aldolase: eda.
L-Asparagine <=> L-Aspartate. L-Asparagine + H2O <=> L-Aspartate + Ammonia (R00485, EC 3.5.1.1). Catalysed by L-asparaginase: LPB04_05005; L-asparaginase / beta-aspartyl-peptidase: LPB04_18350.
L-Asparagine <=> L-Aspartate. ATP + L-Aspartate + L-Glutamine + H2O <=> AMP + Diphosphate + L-Asparagine + L-Glutamate (R00578, EC 6.3.5.4). Catalysed by asparagine synthase (glutamine-hydrolysing): LPB04_06630, LPB04_17825.
ITP <=> IMP. ITP + H2O <=> IMP + Diphosphate (R00720, EC 3.6.1.66). Catalysed by XTP/dITP diphosphohydrolase: rdgB.
ITP <=> IDP. ATP + IDP <=> ADP + ITP (R00722, EC 2.7.4.6). Catalysed by nucleoside-diphosphate kinase: ndk.
Ethanol <=> Acetaldehyde. Ethanol + NADP+ <=> Acetaldehyde + NADPH + H+ (R00746, EC 1.1.1.2). Catalysed by alcohol dehydrogenase (NADP+): LPB04_14380.
Ethanol <=> Acetaldehyde. Ethanol + NAD+ <=> Acetaldehyde + NADH + H+ (R00754, EC 1.1.1.1). Catalysed by S-(hydroxymethyl)glutathione dehydrogenase / alcohol dehydrogenase: LPB04_01960, LPB04_04585.
Dolichyl phosphate D-mannose <=> GDP-mannose + Dolichyl phosphate. GDP-mannose + Dolichyl phosphate <=> GDP + Dolichyl phosphate D-mannose (R01009, EC 2.4.1.83). Catalysed by dolichol-phosphate mannosyltransferase: LPB04_09615.
ADP-ribose <=> D-Ribose 5-phosphate. ADP-ribose + H2O <=> AMP + D-Ribose 5-phosphate (R01054, EC 3.6.1.13, 3.6.1.-). Catalysed by ADP-ribose diphosphatase: LPB04_13350.
O-Acetyl-L-homoserine <=> L-Homocysteine. O-Acetyl-L-homoserine + Hydrogen sulfide <=> L-Homocysteine + Acetate (R01287, EC 2.5.1.49). Catalysed by O-acetylhomoserine (thiol)-lyase: LPB04_12280, LPB04_19005.
5-Methylcytosine <=> Thymine. 5-Methylcytosine + H2O <=> Thymine + Ammonia (R01411, EC 3.5.4.1). Catalysed by cytosine/creatinine deaminase: LPB04_10045.
Cob(I)alamin <=> Cobamide coenzyme. ATP + Cob(I)alamin <=> Triphosphate + Cobamide coenzyme (R01492, EC 2.5.1.17). Catalysed by cob(I)alamin adenosyltransferase: LPB04_01540.
Deoxycytidine <=> dCMP. dCMP + H2O <=> Deoxycytidine + Orthophosphate (R01664, EC 3.1.3.5, 3.1.3.89). Catalysed by 5'-nucleotidase: LPB04_00915, LPB04_19370; 5'/3'-nucleotidase: surE; 5'-nucleotidase: LPB04_15055.
Pyridoxal <=> Pyridoxamine. Pyridoxamine + H2O + Oxygen <=> Pyridoxal + Ammonia + Hydrogen peroxide (R01710, EC 1.4.3.5). Catalysed by pyridoxamine 5'-phosphate oxidase: pdxH.
Pyridoxal <=> Pyridoxine. Pyridoxine + Oxygen <=> Pyridoxal + Hydrogen peroxide (R01711, EC 1.4.3.5). Catalysed by pyridoxamine 5'-phosphate oxidase: pdxH.
(R)-S-Lactoylglutathione <=> (R)-Lactate. (R)-S-Lactoylglutathione + H2O <=> Glutathione + (R)-Lactate (R01736, EC 3.1.2.6). Catalysed by hydroxyacylglutathione hydrolase: gloB (LPB04_18945).
O-Acetyl-L-homoserine <=> L-Homoserine. Acetyl-CoA + L-Homoserine <=> CoA + O-Acetyl-L-homoserine (R01776, EC 2.3.1.31). Catalysed by homoserine O-acetyltransferase/O-succinyltransferase: LPB04_02365.
Quinate <=> 3-Dehydroquinate. Quinate + NAD+ <=> 3-Dehydroquinate + NADH + H+ (R01872, EC 1.1.1.24). Catalysed by quinate/shikimate dehydrogenase (NAD+): LPB04_18595.
D-Glucosamine <=> D-Glucosamine 6-phosphate. ATP + D-Glucosamine <=> ADP + D-Glucosamine 6-phosphate (R01961, EC 2.7.1.8). Catalysed by glucosamine kinase: LPB04_22715.
O-Acetyl-L-homoserine <=> L-Homocysteine. O-Acetyl-L-homoserine + Thiosulfate + Thioredoxin + H+ <=> L-Homocysteine + Sulfite + Thioredoxin disulfide + Acetate (R02026). Catalysed by O-acetylhomoserine (thiol)-lyase: LPB04_12280, LPB04_19005.
Imidazole-4-acetaldehyde <=> Imidazole-4-acetate. Imidazole-4-acetaldehyde + NAD+ + H2O <=> Imidazole-4-acetate + NADH + H+ (R04065, EC 1.2.1.3). Catalysed by aldehyde dehydrogenase (NAD+): LPB04_00815, LPB04_23690.
Mannitol <=> D-Mannitol 1-phosphate. D-Mannitol 1-phosphate + H2O <=> Mannitol + Orthophosphate (R02167, EC 3.1.3.22). Catalysed by mannitol-1-/sugar-/sorbitol-6-phosphatase: LPB04_08710.
Arachidonate <=> Phosphatidylcholine. Phosphatidylcholine + H2O <=> 1-Acyl-sn-glycero-3-phosphocholine + Arachidonate (R01317, EC 3.1.1.4). Catalysed by phospholipase A1/A2: LPB04_10870.
Nicotinamide-beta-riboside <=> Nicotinamide. Nicotinamide-beta-riboside + Orthophosphate <=> Nicotinamide + alpha-D-Ribose 1-phosphate (R02294, EC 2.4.2.1). Catalysed by purine-nucleoside phosphorylase: xapA.
Nicotinamide-beta-riboside <=> Nicotinamide D-ribonucleotide. Nicotinamide D-ribonucleotide + H2O <=> Nicotinamide-beta-riboside + Orthophosphate (R02323, EC 3.1.3.5). Catalysed by 5'-nucleotidase: LPB04_00915, LPB04_19370; 5'/3'-nucleotidase: surE.
Nicotinamide D-ribonucleotide <=> NAD+. NAD+ + H2O <=> AMP + Nicotinamide D-ribonucleotide (R00103, EC 3.6.1.22). Catalysed by NAD+ diphosphatase: nudC.
Nicotinamide D-ribonucleotide <=> NAD+. ATP + Nicotinamide D-ribonucleotide <=> Diphosphate + NAD+ (R00137, EC 2.7.7.18). Catalysed by nicotinate-nucleotide adenylyltransferase: LPB04_09810.
Nicotinamide D-ribonucleotide <=> Nicotinate D-ribonucleotide. Nicotinamide D-ribonucleotide + H2O <=> Nicotinate D-ribonucleotide + Ammonia (R02322, EC 3.5.1.42). Catalysed by nicotinamide-nucleotide amidase: LPB04_08280.
2,4-Diketo-3-deoxy-L-fuconate <=> (S)-Lactate. 2,4-Diketo-3-deoxy-L-fuconate + H2O <=> (S)-Lactate + Pyruvate (R10691, EC 3.7.1.26). Catalysed by 2,4-didehydro-3-deoxy-L-rhamnonate hydrolase: LPB04_08575.
Deoxycytidine <=> Deoxyuridine. Deoxycytidine + H2O <=> Deoxyuridine + Ammonia (R02485, EC 3.5.4.5). Catalysed by cytidine deaminase: LPB04_00805.
Deoxyuridine <=> dUMP. ATP + Deoxyuridine <=> ADP + dUMP (R02099, EC 2.7.1.21). Catalysed by thymidine kinase: LPB04_19775.
Deoxyuridine <=> dUMP. dUMP + H2O <=> Deoxyuridine + Orthophosphate (R02102, EC 3.1.3.5, 3.1.3.89). Catalysed by 5'-nucleotidase: LPB04_00915, LPB04_19370; 5'/3'-nucleotidase: surE; 5'-nucleotidase: LPB04_15055.
Deoxyuridine <=> Uracil. Deoxyuridine + Orthophosphate <=> Uracil + 2-Deoxy-D-ribose 1-phosphate (R02484, EC 2.4.2.4, 2.4.2.1). Catalysed by thymidine phosphorylase: deoA; purine-nucleoside phosphorylase: xapA.
(R)-Lactaldehyde <=> Methylglyoxal. (R)-Lactaldehyde + NAD+ <=> Methylglyoxal + NADH + H+ (R02527, EC 1.1.1.79). Catalysed by glyoxylate/hydroxypyruvate reductase: LPB04_05610, LPB04_23625.
(R)-S-Lactoylglutathione <=> Methylglyoxal. (R)-S-Lactoylglutathione <=> Glutathione + Methylglyoxal (R02530, EC 4.4.1.5). Catalysed by lactoylglutathione lyase: gloA (LPB04_07840).
beta-D-Fructose 6-phosphate <=> alpha-D-Glucose 6-phosphate. alpha-D-Glucose 6-phosphate <=> beta-D-Fructose 6-phosphate (R02740, EC 5.3.1.9). Catalysed by glucose-6-phosphate isomerase: pgi.
2-Deoxy-D-ribose 1-phosphate <=> 2-Deoxy-D-ribose 5-phosphate (R02749, EC 5.4.2.7). Catalysed by phosphopentomutase: LPB04_00825.
2-Deoxy-D-ribose 5-phosphate <=> D-Glyceraldehyde 3-phosphate. 2-Deoxy-D-ribose 5-phosphate <=> D-Glyceraldehyde 3-phosphate + Acetaldehyde (R01066, EC 4.1.2.4). Catalysed by deoxyribose-phosphate aldolase: deoC (LPB04_00820).
3-Oxoacyl-[acyl-carrier protein] <=> (3R)-3-Hydroxyacyl-[acyl-carrier protein]. (3R)-3-Hydroxyacyl-[acyl-carrier protein] + NADP+ <=> 3-Oxoacyl-[acyl-carrier protein] + NADPH + H+ (R02767, EC 1.1.1.100). Catalysed by 3-oxoacyl-[acyl-carrier protein] reductase: LPB04_05855, fabG.
(3R)-3-Hydroxyacyl-[acyl-carrier protein] <=> trans-2,3-Dehydroacyl-[acyl-carrier protein]. (3R)-3-Hydroxyacyl-[acyl-carrier protein] <=> trans-2,3-Dehydroacyl-[acyl-carrier protein] + H2O (R10208, EC 4.2.1.59). Catalysed by 3-hydroxyacyl-[acyl-carrier-protein] dehydratase: fabZ.
UDP-N-acetylmuramoyl-L-alanine <=> UDP-N-acetylmuramoyl-L-alanyl-D-glutamate. ATP + UDP-N-acetylmuramoyl-L-alanine + D-Glutamate <=> ADP + Orthophosphate + UDP-N-acetylmuramoyl-L-alanyl-D-glutamate (R02783, EC 6.3.2.9). Catalysed by UDP-N-acetylmuramoylalanine--D-glutamate ligase: LPB04_01100.
UDP-N-acetylmuramoyl-L-alanyl-gamma-D-glutamyl-L-lysine <=> UDPMurNAc(oyl-L-Ala-D-gamma-Glu-L-Lys-D-Ala-D-Ala). ATP + UDP-N-acetylmuramoyl-L-alanyl-gamma-D-glutamyl-L-lysine + D-Alanyl-D-alanine <=> ADP + Orthophosphate + UDPMurNAc(oyl-L-Ala-D-gamma-Glu-L-Lys-D-Ala-D-Ala) (R04573, EC 6.3.2.10). Catalysed by UDP-N-acetylmuramoyl-tripeptide--D-alanyl-D-alanine ligase: murF.
UDPMurNAc(oyl-L-Ala-D-gamma-Glu-L-Lys-D-Ala-D-Ala) <=> MurAc(oyl-L-Ala-D-gamma-Glu-L-Lys-D-Ala-D-Ala)-diphospho-undecaprenol. UDPMurNAc(oyl-L-Ala-D-gamma-Glu-L-Lys-D-Ala-D-Ala) + di-trans,poly-cis-Undecaprenyl phosphate <=> UMP + MurAc(oyl-L-Ala-D-gamma-Glu-L-Lys-D-Ala-D-Ala)-diphospho-undecaprenol (R05629, EC 2.7.8.13). Catalysed by phospho-N-acetylmuramoyl-pentapeptide-transferase: LPB04_01105.
MurAc(oyl-L-Ala-D-gamma-Glu-L-Lys-D-Ala-D-Ala)-diphospho-undecaprenol <=> Undecaprenyl-diphospho-N-acetylmuramoyl-(N-acetylglucosamine)-L-alanyl-gamma-D-glutamyl-L-lysyl-D-alanyl-D-alanine. MurAc(oyl-L-Ala-D-gamma-Glu-L-Lys-D-Ala-D-Ala)-diphospho-undecaprenol + UDP-N-acetyl-alpha-D-glucosamine <=> Undecaprenyl-diphospho-N-acetylmuramoyl-(N-acetylglucosamine)-L-alanyl-gamma-D-glutamyl-L-lysyl-D-alanyl-D-alanine + UDP (R05662, EC 2.4.1.227). Catalysed by UDP-N-acetylglucosamine--N-acetylmuramyl-(pentapeptide) pyrophosphoryl-undecaprenol N-acetylglucosamine transferase: murG.
XTP <=> Xanthosine 5'-phosphate. XTP + H2O <=> Xanthosine 5'-phosphate + Diphosphate (R02720, EC 3.6.1.66). Catalysed by XTP/dITP diphosphohydrolase: rdgB.
Pantetheine <=> Pantetheine 4'-phosphate. ATP + Pantetheine <=> ADP + Pantetheine 4'-phosphate (R02971, EC 2.7.1.33). Catalysed by type III pantothenate kinase: LPB04_02270.
UDP-N-acetylmuramoyl-L-alanine <=> UDP-N-acetylmuramate. ATP + UDP-N-acetylmuramate + L-Alanine <=> ADP + Orthophosphate + UDP-N-acetylmuramoyl-L-alanine (R03193, EC 6.3.2.8). Catalysed by UDP-N-acetylmuramate--alanine ligase: LPB04_01085.
4-Trimethylammoniobutanal <=> 4-Trimethylammoniobutanoate. 4-Trimethylammoniobutanal + NAD+ + H2O <=> 4-Trimethylammoniobutanoate + NADH + H+ (R03283, EC 1.2.1.3). Catalysed by aldehyde dehydrogenase (NAD+): LPB04_00815, LPB04_23690.
2-Carboxy-2,5-dihydro-5-oxofuran-2-acetate <=> 3-Carboxy-cis,cis-muconate (R03307, EC 5.5.1.2). Catalysed by 3-carboxy-cis,cis-muconate cycloisomerase: pcaB (LPB04_14705), pcaB (LPB04_17550).
3-Carboxy-cis,cis-muconate <=> 3,4-Dihydroxybenzoate. 3,4-Dihydroxybenzoate + Oxygen <=> 3-Carboxy-cis,cis-muconate (R01631, EC 1.13.11.3). Catalysed by protocatechuate 3,4-dioxygenase, alpha subunit: LPB04_14710; protocatechuate 3,4-dioxygenase, beta subunit: pcaH (LPB04_14715).
2-Carboxy-2,5-dihydro-5-oxofuran-2-acetate <=> 2-Oxo-2,3-dihydrofuran-5-acetate. 2-Carboxy-2,5-dihydro-5-oxofuran-2-acetate <=> 2-Oxo-2,3-dihydrofuran-5-acetate + CO2 (R03470, EC 4.1.1.44). Catalysed by 4-carboxymuconolactone decarboxylase: LPB04_08585.
2',3'-Cyclic AMP <=> 3'-AMP. 2',3'-Cyclic AMP + H2O <=> 3'-AMP (R03537, EC 3.1.4.16). Catalysed by 2',3'-cyclic-nucleotide 2'-phosphodiesterase / 3'-nucleotidase: LPB04_19255.
3'-AMP <=> Adenosine. 3'-AMP + H2O <=> Adenosine + Orthophosphate (R01562, EC 3.1.3.6). Catalysed by 2',3'-cyclic-nucleotide 2'-phosphodiesterase / 3'-nucleotidase: LPB04_19255; 5'/3'-nucleotidase: surE.
2',3'-Cyclic UMP <=> 3'-UMP. 2',3'-Cyclic UMP + H2O <=> 3'-UMP (R03538, EC 3.1.4.16). Catalysed by 2',3'-cyclic-nucleotide 2'-phosphodiesterase / 3'-nucleotidase: LPB04_19255.
3'-UMP <=> Uridine. 3'-UMP + H2O <=> Uridine + Orthophosphate (R01877, EC 3.1.3.6). Catalysed by 2',3'-cyclic-nucleotide 2'-phosphodiesterase / 3'-nucleotidase: LPB04_19255; 5'/3'-nucleotidase: surE.
Carbamate <=> Carbamoyl phosphate. ATP + Carbamate <=> ADP + Carbamoyl phosphate (R01395, EC 6.3.5.5). Catalysed by carbamoyl-phosphate synthase large subunit: carB; carbamoyl-phosphate synthase small subunit: carA.
Hydrogen selenide <=> Selenophosphoric acid. ATP + Hydrogen selenide + H2O <=> AMP + Selenophosphoric acid + Orthophosphate (R03595, EC 2.7.9.3). Catalysed by selenide, water dikinase: selD (LPB04_20705).
Linoleate <=> Phosphatidylcholine. Phosphatidylcholine + H2O <=> 1-Acyl-sn-glycero-3-phosphocholine + Linoleate (R07064, EC 3.1.1.4). Catalysed by phospholipase A1/A2: LPB04_10870.
Glutaminyl-tRNA <=> L-Glutamine. ATP + L-Glutamine + tRNA(Gln) <=> AMP + Diphosphate + Glutaminyl-tRNA (R03652, EC 6.1.1.18). Catalysed by glutaminyl-tRNA synthetase: LPB04_22930.
Phylloquinone <=> Phylloquinol. Phylloquinone + NADH + H+ <=> Phylloquinol + NAD+ (R03816, EC 1.6.5.2). Catalysed by NAD(P)H dehydrogenase (quinone): wrbA.
Glutaminyl-tRNA <=> L-Glutamyl-tRNA(Gln). Glutaminyl-tRNA + L-Glutamate + Orthophosphate + ADP <=> L-Glutamyl-tRNA(Gln) + L-Glutamine + ATP + H2O (R03905, EC 6.3.5.7). Catalysed by aspartyl-tRNA(Asn)/glutamyl-tRNA(Gln) amidotransferase subunit A: gatA (LPB04_02315); aspartyl-tRNA(Asn)/glutamyl-tRNA(Gln) amidotransferase subunit B: gatB (LPB04_02320); aspartyl-tRNA(Asn)/glutamyl-tRNA(Gln) amidotransferase subunit C: gatC (LPB04_02310).
2',3'-Cyclic CMP <=> 3'-CMP. 2',3'-Cyclic CMP + H2O <=> 3'-CMP (R03929, EC 3.1.4.16). Catalysed by 2',3'-cyclic-nucleotide 2'-phosphodiesterase / 3'-nucleotidase: LPB04_19255.
3'-CMP <=> Cytidine. 3'-CMP + H2O <=> Cytidine + Orthophosphate (R02370, EC 3.1.3.6). Catalysed by 2',3'-cyclic-nucleotide 2'-phosphodiesterase / 3'-nucleotidase: LPB04_19255; 5'/3'-nucleotidase: surE.
2-Methylbut-2-enoyl-CoA <=> (S)-2-Methylbutanoyl-CoA. (S)-2-Methylbutanoyl-CoA + Acceptor <=> 2-Methylbut-2-enoyl-CoA + Reduced acceptor (R03172, EC 1.3.8.1, 1.3.8.7). Catalysed by butyryl-CoA dehydrogenase: LPB04_05455; acyl-CoA dehydrogenase: LPB04_19640.
3-(3-Hydroxyphenyl)propanoic acid <=> 3-(2,3-Dihydroxyphenyl)propanoate. 3-(3-Hydroxyphenyl)propanoic acid + Oxygen + NADH + H+ <=> 3-(2,3-Dihydroxyphenyl)propanoate + H2O + NAD+ (R06786, EC 1.14.13.127). Catalysed by 3-(3-hydroxy-phenyl)propionate hydroxylase: LPB04_14280.
5-Hydroxyindoleacetaldehyde <=> 5-Hydroxyindoleacetate. 5-Hydroxyindoleacetaldehyde + NAD+ + H2O <=> 5-Hydroxyindoleacetate + H+ + NADH (R04903, EC 1.2.1.3). Catalysed by aldehyde dehydrogenase (NAD+): LPB04_00815, LPB04_23690.
Se-Methyl-L-selenocysteine <=> Methaneselenol. Se-Methyl-L-selenocysteine + H2O <=> Pyruvate + Ammonia + Methaneselenol (R09366, EC 4.4.1.1). Catalysed by cystathionine gamma-lyase: LPB04_22060.
L-Selenocystathionine <=> Selenohomocysteine. L-Selenocystathionine + H2O <=> Selenohomocysteine + Ammonia + Pyruvate (R04941, EC 4.4.1.13). Catalysed by cysteine-S-conjugate beta-lyase: LPB04_19490.
Selenohomocysteine <=> L-Selenomethionine. Selenohomocysteine + 5-Methyltetrahydropteroyltri-L-glutamate <=> L-Selenomethionine + Tetrahydropteroyltri-L-glutamate (R09365, EC 2.1.1.13, 2.1.1.14). Catalysed by 5-methyltetrahydrofolate--homocysteine methyltransferase: metH; 5-methyltetrahydropteroyltriglutamate--homocysteine methyltransferase: metE.
L-Selenomethionine <=> Methaneselenol. L-Selenomethionine + H2O <=> Methaneselenol + Ammonia + 2-Oxobutanoate (R04770, EC 4.4.1.1). Catalysed by cystathionine gamma-lyase: LPB04_22060.
L-Selenomethionine <=> Selenomethionyl-tRNA(Met). ATP + L-Selenomethionine + tRNA(Met) <=> AMP + Diphosphate + Selenomethionyl-tRNA(Met) (R04773, EC 6.1.1.10). Catalysed by methionyl-tRNA synthetase: metG (LPB04_13835).
2',3'-Cyclic GMP <=> Guanosine 3'-phosphate. 2',3'-Cyclic GMP + H2O <=> Guanosine 3'-phosphate (R05135, EC 3.1.4.16). Catalysed by 2',3'-cyclic-nucleotide 2'-phosphodiesterase / 3'-nucleotidase: LPB04_19255.
Guanosine 3'-phosphate <=> Guanosine. Guanosine 3'-phosphate + H2O <=> Guanosine + Orthophosphate (R02148, EC 3.1.3.6). Catalysed by 2',3'-cyclic-nucleotide 2'-phosphodiesterase / 3'-nucleotidase: LPB04_19255; 5'/3'-nucleotidase: surE.
trans-3-Chloroacrylic acid <=> trans-3-Chloroallyl aldehyde. trans-3-Chloroallyl aldehyde + H2O <=> trans-3-Chloroacrylic acid + 2 H+ (R05237, EC 1.2.1.3). Catalysed by aldehyde dehydrogenase (NAD+): LPB04_00815, LPB04_23690.
trans-3-Chloroallyl aldehyde <=> trans-3-Chloro-2-propene-1-ol. trans-3-Chloro-2-propene-1-ol + NAD+ <=> trans-3-Chloroallyl aldehyde + NADH + H+ (R05233, EC 1.1.1.1). Catalysed by S-(hydroxymethyl)glutathione dehydrogenase / alcohol dehydrogenase: LPB04_01960, LPB04_04585.
cis-3-Chloroacrylic acid <=> cis-3-Chloroallyl aldehyde. cis-3-Chloroallyl aldehyde + H2O <=> cis-3-Chloroacrylic acid + 2 H+ (R05238, EC 1.2.1.3). Catalysed by aldehyde dehydrogenase (NAD+): LPB04_00815, LPB04_23690.
cis-3-Chloroallyl aldehyde <=> cis-3-Chloro-2-propene-1-ol. cis-3-Chloro-2-propene-1-ol + NAD+ <=> cis-3-Chloroallyl aldehyde + NADH + H+ (R05234, EC 1.1.1.1). Catalysed by S-(hydroxymethyl)glutathione dehydrogenase / alcohol dehydrogenase: LPB04_01960, LPB04_04585.
Chloroacetic acid <=> Chloroacetaldehyde. Chloroacetaldehyde + NAD+ + H2O <=> Chloroacetic acid + NADH + H+ (R05286, EC 1.2.1.3). Catalysed by aldehyde dehydrogenase (NAD+): LPB04_00815, LPB04_23690.
Chloroacetic acid <=> Glycolate. Chloroacetic acid + H2O <=> Glycolate + Hydrochloric acid (R05287, EC 3.8.1.2, 3.8.1.3). Catalysed by 2-haloacid dehalogenase: LPB04_17290, LPB04_23695; haloacetate dehalogenase: LPB04_14745.
cis-2-Chloro-4-carboxymethylenebut-2-en-1,4-olide <=> 2-Chloromaleylacetate. cis-2-Chloro-4-carboxymethylenebut-2-en-1,4-olide + H2O <=> 2-Chloromaleylacetate (R05511, EC 3.1.1.45). Catalysed by carboxymethylenebutenolidase: LPB04_01775.
D-Galactarate <=> 5-Dehydro-4-deoxy-D-glucarate. D-Galactarate <=> 5-Dehydro-4-deoxy-D-glucarate + H2O (R05608, EC 4.2.1.42). Catalysed by galactarate dehydratase: garD (LPB04_16845).
L-Allothreonine <=> Glycine. L-Allothreonine <=> Glycine + Acetaldehyde (R06171, EC 4.1.2.48). Catalysed by threonine aldolase: ltaE.
(R,R)-Tartaric acid <=> 2-Hydroxy-3-oxosuccinate. (R,R)-Tartaric acid + NAD+ <=> 2-Hydroxy-3-oxosuccinate + NADH + H+ (R06180, EC 1.1.1.93). Catalysed by tartrate dehydrogenase/decarboxylase / D-malate dehydrogenase: LPB04_01790, LPB04_14560.
1-(1-Alkenyl)-sn-glycero-3-phosphoethanolamine <=> O-1-Alk-1-enyl-2-acyl-sn-glycero-3-phosphoethanolamine. O-1-Alk-1-enyl-2-acyl-sn-glycero-3-phosphoethanolamine + H2O <=> 1-(1-Alkenyl)-sn-glycero-3-phosphoethanolamine + Carboxylate (R07379, EC 3.1.1.4). Catalysed by phospholipase A1/A2: LPB04_10870.
2-Fluorobenzoate <=> 2-Fluorocyclohexadiene-cis,cis-1,2-diol-1-carboxylate. 2-Fluorobenzoate + NADH + H+ + Oxygen <=> 2-Fluorocyclohexadiene-cis,cis-1,2-diol-1-carboxylate + NAD+ (R08100, EC 1.14.12.10). Catalysed by benzoate/toluate 1,2-dioxygenase subunit alpha: benA; benzoate/toluate 1,2-dioxygenase subunit beta: benB; benzoate/toluate 1,2-dioxygenase reductase component: LPB04_18850.
3-Fluorobenzoate <=> 5-Fluorocyclohexadiene-cis,cis-1,2-diol-1-carboxylate. 3-Fluorobenzoate + NADH + H+ + Oxygen <=> 5-Fluorocyclohexadiene-cis,cis-1,2-diol-1-carboxylate + NAD+ (R08109, EC 1.14.12.10). Catalysed by benzoate/toluate 1,2-dioxygenase subunit alpha: benA; benzoate/toluate 1,2-dioxygenase subunit beta: benB; benzoate/toluate 1,2-dioxygenase reductase component: LPB04_18850.
5-Fluorocyclohexadiene-cis,cis-1,2-diol-1-carboxylate <=> 4-Fluorocatechol. 5-Fluorocyclohexadiene-cis,cis-1,2-diol-1-carboxylate + NAD+ <=> 4-Fluorocatechol + NADH + CO2 + H+ (R08112, EC 1.3.1.25). Catalysed by dihydroxycyclohexadiene carboxylate dehydrogenase: LPB04_18845.
4-Fluorocatechol <=> 3-Fluoro-cis,cis-muconate. 4-Fluorocatechol + Oxygen <=> 3-Fluoro-cis,cis-muconate (R08115, EC 1.13.11.1). Catalysed by catechol 1,2-dioxygenase: catA.
3-Fluoro-cis,cis-muconate <=> 4-Fluoromuconolactone (R08116, EC 5.5.1.1). Catalysed by muconate cycloisomerase: LPB04_16090, LPB04_18875.
4-Fluoromuconolactone <=> 2-Maleylacetate. 4-Fluoromuconolactone + H2O <=> 2-Maleylacetate + Hydrofluoric acid (R08121, EC 3.1.1.45). Catalysed by carboxymethylenebutenolidase: LPB04_01775.
4-Fluorobenzoate <=> 4-Fluorocyclohexadiene-cis,cis-1,2-diol-1-carboxylate. 4-Fluorobenzoate + NADH + H+ + Oxygen <=> 4-Fluorocyclohexadiene-cis,cis-1,2-diol-1-carboxylate + NAD+ (R08110, EC 1.14.12.10). Catalysed by benzoate/toluate 1,2-dioxygenase subunit alpha: benA; benzoate/toluate 1,2-dioxygenase subunit beta: benB; benzoate/toluate 1,2-dioxygenase reductase component: LPB04_18850.
4-Fluorocyclohexadiene-cis,cis-1,2-diol-1-carboxylate <=> 4-Fluorocatechol. 4-Fluorocyclohexadiene-cis,cis-1,2-diol-1-carboxylate + NAD+ <=> 4-Fluorocatechol + NADH + CO2 + H+ (R08113, EC 1.3.1.25). Catalysed by dihydroxycyclohexadiene carboxylate dehydrogenase: LPB04_18845.
L-Allothreonine <=> L-2-Amino-3-oxobutanoic acid. L-Allothreonine + NADP+ <=> L-2-Amino-3-oxobutanoic acid + NADPH + H+ (R10851, EC 1.1.1.381). Catalysed by 3-hydroxy acid dehydrogenase / malonic semialdehyde reductase: LPB04_21660.
(S)-2-Aminobutanoate <=> 2-Oxobutanoate. (S)-2-Aminobutanoate + 2-Oxoglutarate <=> 2-Oxobutanoate + L-Glutamate (R10991, EC 2.6.1.42). Catalysed by branched-chain amino acid aminotransferase: LPB04_17055.
(S)-2-Aminobutanoate <=> gamma-L-Glutamyl-L-2-aminobutyrate. ATP + L-Glutamate + (S)-2-Aminobutanoate <=> ADP + Orthophosphate + gamma-L-Glutamyl-L-2-aminobutyrate (R10993, EC 6.3.2.2). Catalysed by glutamate---cysteine ligase: gshA, LPB04_06330.
gamma-L-Glutamyl-L-2-aminobutyrate <=> Ophthalmate. ATP + gamma-L-Glutamyl-L-2-aminobutyrate + Glycine <=> ADP + Orthophosphate + Ophthalmate (R10994, EC 6.3.2.3). Catalysed by glutathione synthase: gshB.
H. pylori KDO2-lipid IVA <=> Stearoyl-KDO2-lipid IVA. Octadecanoyl-[acyl-carrier protein] + H. pylori KDO2-lipid IVA <=> Stearoyl-KDO2-lipid IVA + Acyl-carrier protein (R12193, EC 2.3.1.-). Catalysed by Kdo2-lipid IVA lauroyltransferase/acyltransferase: LPB04_07130, LPB04_07135.
Acyl-[acyl-carrier protein] <=> Acyl phosphate. Acyl-[acyl-carrier protein] + Orthophosphate <=> Acyl phosphate + Acyl-carrier protein (R12240, EC 2.3.1.274). Catalysed by phosphate acyltransferase: plsX (LPB04_14035).
Acyl-[acyl-carrier protein] + Malonyl-[acyl-carrier protein] <=> 3-Oxoacyl-[acyl-carrier protein] + CO2 + Acyl-carrier protein (R02768, EC 2.3.1.179, 2.3.1.41). Catalysed by 3-oxoacyl-[acyl-carrier-protein] synthase I: LPB04_15340; 3-oxoacyl-[acyl-carrier-protein] synthase II: fabF, LPB04_15355.

[Other genes on the map]
LPB04_01630: c-type cytochrome [K00406]
petA (LPB04_06935): ubiquinol-cytochrome c reductase iron-sulfur subunit [K00411; EC 7.1.1.8]
LPB04_06930: cytochrome b N-terminal domain-containing protein [K00412]
LPB04_06925: cytochrome c1 [K00413]
LPB04_10530: fatty acid desaturase [K00507; EC 1.14.19.1]
atpB (LPB04_06065): F0F1 ATP synthase subunit A [K02108]
LPB04_06075: F0F1 ATP synthase subunit B [K02109]
atpE (LPB04_06070): F0F1 ATP synthase subunit C [K02110]
LPB04_06085: F0F1 ATP synthase subunit alpha [K02111; EC 7.1.2.2, 7.2.2.1]
atpD (LPB04_06095): F0F1 ATP synthase subunit beta [K02112; EC 7.1.2.2, 7.2.2.1]
LPB04_06080: F0F1 ATP synthase subunit delta [K02113]
LPB04_06100: F0F1 ATP synthase subunit epsilon [K02114]
atpG (LPB04_06090): F0F1 ATP synthase subunit gamma [K02115]
LPB04_01370: cytochrome c oxidase assembly protein [K02258]
ctaD (LPB04_01375): cytochrome c oxidase subunit I [K02274; EC 7.1.1.9]
ctaD (LPB04_01620): cytochrome c oxidase subunit I [K02274; EC 7.1.1.9]
coxB (LPB04_01380): cytochrome c oxidase subunit II [K02275; EC 7.1.1.9]
coxB (LPB04_01625): cytochrome c oxidase subunit II [K02275; EC 7.1.1.9]
coxB (LPB04_08555): cytochrome c oxidase subunit II [K02275; EC 7.1.1.9]
LPB04_01360: cytochrome c oxidase subunit 3 [K02276; EC 7.1.1.9]
LPB04_01615: cytochrome c oxidase subunit 3 [K02276; EC 7.1.1.9]
cyoC (LPB04_17465): cytochrome o ubiquinol oxidase subunit III [K02299]
cyoD (LPB04_17470): cytochrome o ubiquinol oxidase subunit IV [K02300]
waaC (LPB04_09155): lipopolysaccharide heptosyltransferase I [K02841; EC 2.4.99.23]
LPB04_01120: penicillin-binding protein 2 [K03587; EC 3.4.16.4]
mtgA (LPB04_09035): monofunctional biosynthetic peptidoglycan transglycosylase [K03814; EC 2.4.99.28]
LPB04_14690: aromatic ring-hydroxylating dioxygenase subunit alpha [K03862; EC 1.14.13.82]
LPB04_14695: oxidoreductase [K03863]
LPB04_23575: oxidoreductase [K03863]
LPB04_20230: NAD(P)/FAD-dependent oxidoreductase [K03885; EC 1.6.5.9]
LPB04_03705: penicillin-binding protein 1A [K05366; EC 2.4.99.28, 3.4.16.4]
LPB04_17590: transglycosylase domain-containing protein [K05366; EC 2.4.99.28, 3.4.16.4]
LPB04_19300: penicillin-binding protein 1A [K05366; EC 2.4.99.28, 3.4.16.4]
mrdA (LPB04_02290): penicillin-binding protein 2 [K05515; EC 3.4.16.4]
LPB04_04710: D-alanyl-D-alanine carboxypeptidase [K07258; EC 3.4.16.4]
dacB (LPB04_05485): D-alanyl-D-alanine carboxypeptidase/D-alanyl-D-alanine-endopeptidase [K07259; EC 3.4.16.4, 3.4.21.-]
LPB04_08525: cache domain-containing protein [K08738]
LPB04_10285: c-type cytochrome [K08738]
LPB04_17095: c-type cytochrome [K08738]
ctaD (LPB04_08550): cytochrome c oxidase subunit I [K15408; EC 7.1.1.9]
LPB04_01595: fumarylacetoacetate hydrolase family protein [K29029; EC 5.3.2.2]
lldD (LPB04_14190): FMN-dependent L-lactate dehydrogenase LldD [K29125; EC 1.1.5.15]
LPB04_20145: alpha-hydroxy-acid oxidizing protein [K29125; EC 1.1.5.15]

The pathway described above: Metabolic pathways - Massilia litorea
KEGG pathway mlir01100

[Modules complete in this genome]
Valine/isoleucine biosynthesis, pyruvate => valine / 2-oxobutanoate => isoleucine (M00019)
Cysteine biosynthesis, serine => cysteine (M00021)
Shikimate pathway, phosphoenolpyruvate + erythrose-4P => chorismate (M00022)
Tryptophan biosynthesis, chorismate => tryptophan (M00023)
Phenylalanine biosynthesis, chorismate => phenylpyruvate => phenylalanine (M00024)
Tyrosine biosynthesis, chorismate => HPP => tyrosine (M00025)
Riboflavin biosynthesis, plants and bacteria, GTP => riboflavin/FMN/FAD (M00125)
Tetrahydrofolate biosynthesis, GTP => THF (M00126)
Histidine biosynthesis, PRPP => histidine (M00026)
Methionine degradation (M00035)
Pyrimidine degradation, uracil => beta-alanine, thymine => 3-aminoisobutanoate (M00046)
De novo purine biosynthesis, PRPP + glutamine => IMP (M00048)
Adenine ribonucleotide biosynthesis, IMP => ADP,ATP (M00049)
Guanine ribonucleotide biosynthesis, IMP => GDP,GTP (M00050)
Pyrimidine ribonucleotide biosynthesis, UMP => UDP/UTP,CDP/CTP (M00052)
Deoxyribonucleotide biosynthesis, ADP/GDP/CDP/UDP => dATP/dGTP/dCTP/dUTP (M00053)
Leucine degradation, leucine => acetoacetate + acetyl-CoA (M00036)
beta-Oxidation, acyl-CoA synthesis (M00086)
CMP-KDO biosynthesis, ribulose-5P => CMP-KDO (M00063)
Cysteine biosynthesis, homocysteine + serine => cysteine (M00338)
Tyrosine degradation, tyrosine => homogentisate (M00044)
Histidine degradation, histidine => N-formiminoglutamate => glutamate (M00045)
NADH:quinone oxidoreductase, prokaryotes (M00144)
Succinate dehydrogenase, prokaryotes (M00149)
Citrate cycle, first carbon oxidation, oxaloacetate => 2-oxoglutarate (M00010)
Citrate cycle, second carbon oxidation, 2-oxoglutarate => oxaloacetate (M00011)
Glyoxylate cycle (M00012)
Glycolysis, core module involving three-carbon compounds (M00002)
Gluconeogenesis, oxaloacetate => fructose-6P (M00003)
PRPP biosynthesis, ribose-5P => PRPP (M00005)
Glycolysis (Embden-Meyerhof pathway), glucose => pyruvate (M00001)
NAD biosynthesis, aspartate => quinolinate => NAD (M00115)
Glutathione biosynthesis, glutamate => glutathione (M00118)
Pentose phosphate pathway, non-oxidative phase, fructose-6P => ribose-5P (M00007)
Citrate cycle (TCA cycle, Krebs cycle) (M00009)
Proline biosynthesis, glutamate => proline (M00015)
Lysine biosynthesis, succinyl-DAP pathway, aspartate => lysine (M00016)
Threonine biosynthesis, aspartate => homoserine => threonine (M00018)
Coenzyme A biosynthesis, pantothenate => CoA (M00120)
Heme biosynthesis, plants and bacteria, glutamate => heme (M00121)
Biotin biosynthesis, pimeloyl-ACP/CoA => biotin (M00123)
Lycopene biosynthesis, geranylgeranyl-PP => lycopene (M00097)
Cytochrome bc1 complex respiratory unit (M00151)
Cytochrome c oxidase, prokaryotes (M00155)
Benzene degradation, benzene => catechol (M00548)
UDP-Glc biosynthesis, Glc => UDP-Glc (M00549)
Glycine cleavage system (M00621)
Galactose degradation, Leloir pathway, galactose => alpha-D-glucose-1P (M00632)
Cytochrome o ubiquinol oxidase (M00417)
UDP-Gal biosynthesis, Gal => UDP-Gal (M00554)
Benzoate degradation, benzoate => catechol / methylbenzoate => methylcatechol (M00551)
Catechol ortho-cleavage, catechol => 3-oxoadipate (M00568)
Isoleucine biosynthesis, threonine => 2-oxobutanoate => isoleucine (M00570)
F-type ATPase, prokaryotes and chloroplasts (M00157)
Leucine biosynthesis, 2-oxoisovalerate => 2-oxoisocaproate (M00432)
Fatty acid biosynthesis, initiation (M00082)
CAM (Crassulacean acid metabolism), dark (M00168)
Pyruvate oxidation, pyruvate => acetyl-CoA (M00307)
Phosphatidylethanolamine (PE) biosynthesis, PA => PS => PE (M00093)
Arginine biosynthesis, ornithine => arginine (M00844)
dTDP-L-Rha biosynthesis, Glc-1P => dTDP-L-Rha (M00793)
Arginine succinyltransferase pathway, arginine => glutamate (M00879)
Lipoic acid biosynthesis, plants and bacteria, octanoyl-ACP => dihydrolipoyl-E2/H (M00881)
Molybdenum cofactor biosynthesis, GTP => molybdenum cofactor (M00880)
Pyrimidine deoxyribonucleotide biosynthesis, UDP => dTTP (M00938)
Proline degradation, proline => glutamate (M00970)
Guanine ribonucleotide degradation, GMP => Urate (M00959)
UDP-GlcNAc biosynthesis, prokaryotes, Fru-6P => UDP-GlcNAc (M00909)
Adenine ribonucleotide degradation, AMP => Urate (M00958)
UDP-MurNAc biosynthesis, Fru-6P => UDP-MurNAc (M00995)
UDP-GalNAcA biosynthesis, UDP-GlcNAc => UDP-GalNAcA (M01036)
PreQ1 biosynthesis, GTP => 7-Aminomethyl-7-deazaguanine (M00988)
UDP-GlcA/GalA biosynthesis, UDP-Glc => UDP-GlcA => UDP-GalA (M00999)
UDP-MurNAc biosynthesis, anhMurNAc => UDP-MurNAc (M00996)
UDP-Galf biosynthesis, UDP-Glc => UDP-Galf (M01004)
Zeaxanthin biosynthesis, lycopene => beta-carotene => zeaxanthin (M01045)
Methylcitrate cycle (M00982)
GDP-Man biosynthesis, Fru-6P => GDP-Man (M01000)
GDP-6-deoxy-Tal biosynthesis, GDP-Man => GDP-6-deoxy-Tal (M01019)

[Related pathways]
Glycolysis / Gluconeogenesis; Citrate cycle (TCA cycle); Pentose phosphate pathway; Pentose and glucuronate interconversions; Fructose and mannose metabolism; Galactose metabolism; Ascorbate and aldarate metabolism; Fatty acid biosynthesis; Fatty acid degradation; Mycolic acid biosynthesis; Ubiquinone and other terpenoid-quinone biosynthesis; Oxidative phosphorylation; Arginine biosynthesis; Purine metabolism; Pyrimidine metabolism; Alanine, aspartate and glutamate metabolism; Glycine, serine and threonine metabolism; Monobactam biosynthesis; Cysteine and methionine metabolism; Valine, leucine and isoleucine degradation; Valine, leucine and isoleucine biosynthesis; Lysine biosynthesis; Lysine degradation; Arginine and proline metabolism; Carbapenem biosynthesis; Histidine metabolism; Tyrosine metabolism; Phenylalanine metabolism; Chlorocyclohexane and chlorobenzene degradation; Benzoate degradation; Fluorobenzoate degradation; Tryptophan metabolism; Phenylalanine, tyrosine and tryptophan biosynthesis; Novobiocin biosynthesis; beta-Alanine metabolism; Taurine and hypotaurine metabolism; Selenocompound metabolism; Cyanoamino acid metabolism; D-Amino acid metabolism; Glutathione metabolism; Starch and sucrose metabolism; Amino sugar and nucleotide sugar metabolism; Streptomycin biosynthesis; Polyketide sugar unit biosynthesis; Acarbose and validamycin biosynthesis; Lipopolysaccharide biosynthesis; O-Antigen nucleotide sugar biosynthesis; Exopolysaccharide biosynthesis; Peptidoglycan biosynthesis; Teichoic acid biosynthesis; Glycerolipid metabolism; Inositol phosphate metabolism; Glycerophospholipid metabolism; Ether lipid metabolism; alpha-Linolenic acid metabolism; Pyruvate metabolism; Xylene degradation; Toluene degradation; Polycyclic aromatic hydrocarbon degradation; Chloroalkane and chloroalkene degradation; Naphthalene degradation; Aminobenzoate degradation; Glyoxylate and dicarboxylate metabolism; Nitrotoluene degradation; Propanoate metabolism; Styrene degradation; Butanoate metabolism; C5-Branched dibasic acid metabolism; One carbon pool by folate; Methane metabolism; Carbon fixation by Calvin cycle; Other carbon fixation pathways; Thiamine metabolism; Riboflavin metabolism; Vitamin B6 metabolism; Nicotinate and nicotinamide metabolism; Pantothenate and CoA biosynthesis; Biotin metabolism; Lipoic acid metabolism; Folate biosynthesis; Porphyrin metabolism; Terpenoid backbone biosynthesis; Carotenoid biosynthesis; Pinene, camphor and geraniol degradation; Sesquiterpenoid and triterpenoid biosynthesis; Nitrogen metabolism; Sulfur metabolism; Biosynthesis of various alkaloids; Biosynthesis of various plant secondary metabolites; Biosynthesis of unsaturated fatty acids
